1349.246 (emmamglass/ProbioticsAndWomensHealth): Butanoate metabolism
Organism: Streptococcus uberis
7 reactions and 6 genes.
The model file names no subsystems; reactions are grouped by the subsystem or pathway that their identifiers have in BiGG, VMH, KEGG or MetaCyc, so a group may be only a fragment of its pathway.
The model names genes by KEGG entries, such as sub:SUB0063. These are probably homologs, not this organism's own genes.

1. butanal dehydrogenase (rxn34627_c), EC 1.2.1.10, 1.2.1.57, 1.2.1.87
   Butanal + NAD + CoA ⇌ Butyryl-CoA + NADH + H+  (cytosol)
   Genes: sub:SUB0063

2. (S,S)-Butane-2,3-diol:NAD+ oxidoreductase (rxn01686_c), EC 1.1.1.76
   (S,S)-2,3-Butanediol + NAD ⇌ NADH + H+ + ACTN  (cytosol)
   Genes: rfs:C1I64_07255 or stk:STP_0088 or amyy:YIM_25895

3. Acetoin:NAD+ oxidoreductase (rxn01685_c), EC 1.1.1.-, 1.1.1.304, 1.1.1.5
   ACTN + NAD ⇌ DTYL + NADH + H+  (cytosol)
   Genes: rfs:C1I64_07255 or stk:STP_0088 or amyy:YIM_25895

4. (R)-Acetoin:NAD+ oxidoreductase (rxn15373_c), EC 1.1.1.303
   (-)-acetoin + NAD ⇌ NADH + H+ + DTYL  (cytosol)
   Genes: rfs:C1I64_07255 or stk:STP_0088 or amyy:YIM_25895

5. (R,R)-Butane-2,3-diol:NAD+ oxidoreductase (rxn02112_c), EC 1.1.1.4
   BDOH + NAD ⇌ NADH + H+ + ACTN  (cytosol)
   Genes: rfs:C1I64_07255 or stk:STP_0088 or amyy:YIM_25895

6. RXN-8889 (rxn25216_c), EC 2.8.3.-
   4-Hydroxybutanoate + Acetyl-CoA ⇌ 4-Hydroxybutyryl-CoA + Acetate  (cytosol)
   Genes: sik:K710_0702

7. (S)-2-Hydroxy-2-Methyl-3-Oxobutanoate Carboxy-Lyase (rxn15383_c), EC 4.1.1.5
   (2S)-2-hydroxy-2-methyl-3-oxobutanoate + H+ → CO2 + (-)-acetoin  (cytosol)
   Genes: sub:SUB1112